One subsystem of Stanieria-Cyanosphaera (paromita98/RECONSTRUCTION-OF-GENOME-SCALE-METABOLIC-MODEL), a genome-scale metabolic model of Stanieria cyanosphaera: 54 reactions and 9 genes.

- (R)-3-Hydroxybutanoyl-[acyl-carrier protein] -> H2O + But-2-enoyl-[acyl-carrier protein] in the cytosol. (3R)-3-Hydroxybutanoyl-[acyl-carrier-protein] hydro-lyase (EC 4.2.1.59, 4.2.1.58, 4.2.1.60, 4.2.1.61), no gene assigned.
- (R)-3-Hydroxyacyl-[acyl-carrier protein] <-> H2O + But-2-enoyl-[acyl-carrier protein] in the cytosol. 3-hydroxyacyl-[acyl-carrier-protein] dehydratase (n-C4:0) (EC 4.2.1.59, 4.2.1.58, 4.2.1.60, 4.2.1.61), no gene assigned.
- D-3-Hydroxyhexanoyl-[acp] <-> H2O + (2E)-Hexenoyl-[acp] in the cytosol. (3R)-3-Hydroxybutanoyl-[acyl-carrier-protein] hydro-lyase (EC 2.3.1.86), encoded by NC_019748_1_245773_247245.
- H+ + NADPH + (2E)-Hexenoyl-[acp] -> NADP + Hexanoyl-ACP in the cytosol. Hexanoyl-[acyl-carrier protein]:oxoacyl- and enoyl-reducing and thioester-hydrolysing) (EC 2.3.1.86, 2.3.1.85), encoded by NC_019748_1_245773_247245 or NC_019748_1_2806636_2807397.
- H+ + Hexanoyl-ACP + Malonyl-acyl-carrierprotein- -> CO2 + 3-oxooctanoyl-acp + ACP in the cytosol. hexanoyl-[acyl-carrier protein]:malonyl-[acyl-carrier-protein] C-acyltransferase (decarboxylating) (EC 2.3.1.179, 2.3.1.41), encoded by NC_019748_1_1023802_1025031 or NC_019748_1_1466437_1467402 or NC_019748_1_245773_247245.
- NADP + (R)-3-Hydroxyoctanoyl-[acyl-carrier protein] <-> H+ + NADPH + 3-oxooctanoyl-acp in the cytosol. (3R)-3-Hydroxyoctanoyl-[acyl-carrier-protein]:NADP+ oxidoreductase (EC 2.3.1.86), encoded by NC_019748_1_245773_247245 or NC_019748_1_2458423_2459154.
- R-3-hydroxypalmitoyl-acyl-carrierprotein- <-> H2O + (2E)-Hexadecenoyl-[acp] in the cytosol. (3R)-3-Hydroxypalmitoyl-[acyl-carrier-protein] hydro-lyase (EC 2.3.1.86), encoded by NC_019748_1_245773_247245.
- H+ + NADPH + (2E)-Hexadecenoyl-[acp] <-> NADP + Palmitoyl-ACP in the cytosol. trans hexadecenoyl-[acp] reductase (NADPH, B-specific) (EC 1.3.1.39, 1.3.1.10), encoded by NC_019748_1_2806636_2807397.
- H+ + Malonyl-acyl-carrierprotein- + Palmitoyl-ACP -> CO2 + ACP + 3-Oxooctadecanoyl-[acyl-carrier protein] in the cytosol. 3-oxoacyl-[acyl-carrier-protein] synthase (n-C18:0) (EC 2.3.1.179, 2.3.1.41), encoded by NC_019748_1_1023802_1025031.
- H+ + NADPH + 3-Oxooctadecanoyl-[acyl-carrier protein] <-> NADP + R-3-Hydroxyoctadecanoyl-acyl-carrierprotein- in the cytosol. 3-oxoacyl-[acyl-carrier-protein] reductase (n-C18:0) (EC 1.1.1.100), encoded by NC_019748_1_2458423_2459154.
- R-3-Hydroxyoctadecanoyl-acyl-carrierprotein- -> H2O + trans-octadec-2-enoyl-[acyl-carrier protein] in the cytosol. 3-hydroxyacyl-[acyl-carrier-protein] dehydratase (n-C18:0) (EC 4.2.1.59, 4.2.1.58, 4.2.1.60, 4.2.1.61), no gene assigned.
- (R)-3-Hydroxyoctanoyl-[acyl-carrier protein] -> H2O + (2E)-Octenoyl-[acp] in the cytosol. (3R)-3-Hydroxybutanoyl-[acyl-carrier-protein] hydro-lyase (EC 2.3.1.86), encoded by NC_019748_1_245773_247245.
- H+ + NADPH + (2E)-Octenoyl-[acp] -> NADP + Octanoyl-ACP in the cytosol. Octanoyl-[acyl-carrier protein]:malonyl-CoA C-acyltransferase(decarboxylating, oxoacyl- and enoyl-reducing and thioester-hydrolysing) (EC 2.3.1.86, 2.3.1.85), encoded by NC_019748_1_245773_247245 or NC_019748_1_2806636_2807397.
- H+ + Octanoyl-ACP + Malonyl-acyl-carrierprotein- -> CO2 + 3-oxodecanoyl-acp + ACP in the cytosol. Octanoyl-[acyl-carrier protein]:malonyl-[acyl-carrier-protein] C-acyltransferase (decarboxylating) (EC 2.3.1.179, 2.3.1.41), encoded by NC_019748_1_1023802_1025031 or NC_019748_1_1466437_1467402 or NC_019748_1_245773_247245.
- H+ + NADPH + 3-oxodecanoyl-acp -> NADP + (R)-3-Hydroxydecanoyl-[acyl-carrier protein] in the cytosol. (3R)-3-Hydroxydecanoyl-[acyl-carrier-protein]:NADP+ oxidoreductase (EC 2.3.1.86), encoded by NC_019748_1_245773_247245 or NC_019748_1_2458423_2459154.
- (R)-3-Hydroxydecanoyl-[acyl-carrier protein] <-> H2O + (2E)-Decenoyl-[acp] in the cytosol. (3R)-3-Hydroxybutanoyl-[acyl-carrier-protein] hydro-lyase (EC 2.3.1.86), encoded by NC_019748_1_245773_247245.
- H2O + Octanoyl-ACP -> H+ + ACP + octanoate in the cytosol. fatty-acyl-ACP hydrolase (EC 3.1.2.14), no gene assigned.
- HMA <-> H2O + (2E)-Tetradecenoyl-[acp] in the cytosol. (3R)-3-Hydroxypalmitoyl-[acyl-carrier-protein] hydro-lyase (EC 2.3.1.86), encoded by NC_019748_1_245773_247245.
- NADP + R-3-hydroxypalmitoyl-acyl-carrierprotein- <-> H+ + NADPH + 3-oxohexadecanoyl-acp in the cytosol. (3R)-3-Hydroxypalmitoyl-[acyl-carrier-protein]:NADP+ oxidoreductase (EC 2.3.1.86), encoded by NC_019748_1_245773_247245 or NC_019748_1_2458423_2459154.
- NADP + D-3-Hydroxyhexanoyl-[acp] <-> H+ + NADPH + 3-Oxohexanoyl-[acp] in the cytosol. (3R)-3-Hydroxyhexanoyl-[acyl-carrier-protein]:NADP+ oxidoreductase (EC 2.3.1.86), encoded by NC_019748_1_245773_247245 or NC_019748_1_2458423_2459154.
- NADP + (R)-3-Hydroxybutanoyl-[acyl-carrier protein] <-> H+ + NADPH + Acetoacetyl-ACP in the cytosol. (3R)-3-Hydroxybutanoyl-[acyl-carrier protein]:NADP+ oxidoreductase (EC 2.3.1.86), encoded by NC_019748_1_245773_247245 or NC_019748_1_2458423_2459154.
- NADP + D-3-Hydroxydodecanoyl-[acp] <-> H+ + NADPH + 3-oxododecanoyl-acp in the cytosol. (3R)-3-Hydroxydodecanoyl-[acyl-carrier-protein]:NADP+ oxidoreductase (EC 2.3.1.86), encoded by NC_019748_1_245773_247245 or NC_019748_1_2458423_2459154.
- NADP + HMA <-> H+ + NADPH + 3-oxotetradecanoyl-acp in the cytosol. (3R)-3-Hydroxytetradecanoyl-[acyl-carrier-protein]:NADP+ oxidoreductase (EC 2.3.1.86), encoded by NC_019748_1_245773_247245 or NC_019748_1_2458423_2459154.
- H+ + Myristoyl-ACP + Malonyl-acyl-carrierprotein- -> CO2 + 3-oxohexadecanoyl-acp + ACP in the cytosol. Tetradecanoyl-[acyl-carrier protein]:malonyl-[acyl-carrier-protein] C-acyltransferase (decarboxylating) (EC 2.3.1.179, 2.3.1.41), encoded by NC_019748_1_1023802_1025031 or NC_019748_1_1466437_1467402 or NC_019748_1_245773_247245.
- H+ + Butyryl-ACP + Malonyl-acyl-carrierprotein- -> CO2 + 3-Oxohexanoyl-[acp] + ACP in the cytosol. butyryl-[acyl-carrier protein]:malonyl-[acyl-carrier-protein] C-acyltransferase (decarboxylating) (EC 2.3.1.179, 2.3.1.41), encoded by NC_019748_1_1023802_1025031 or NC_019748_1_1466437_1467402 or NC_019748_1_245773_247245.
- H+ + Decanoyl-ACP + Malonyl-acyl-carrierprotein- -> CO2 + 3-oxododecanoyl-acp + ACP in the cytosol. Decanoyl-[acyl-carrier protein]:malonyl-[acyl-carrier-protein] C-acyltransferase (decarboxylating) (EC 2.3.1.179, 2.3.1.41), encoded by NC_019748_1_1023802_1025031 or NC_019748_1_1466437_1467402 or NC_019748_1_245773_247245.
- H+ + NADPH + (2E)-Dodecenoyl-[acp] -> NADP + Dodecanoyl-ACP in the cytosol. Dodecanoyl-[acyl-carrier protein]: malonyl-CoA C-acyltransferase(decarboxylating, oxoacyl- and enoyl-reducing and thioester-hydrolysing) (EC 2.3.1.86, 2.3.1.85), encoded by NC_019748_1_245773_247245 or NC_019748_1_2806636_2807397.
- H+ + Dodecanoyl-ACP + Malonyl-acyl-carrierprotein- -> CO2 + 3-oxotetradecanoyl-acp + ACP in the cytosol. dodecanoyl-[acyl-carrier-protein]:malonyl-[acyl-carrier-protein] C-acyltransferase (decarboxylating) (EC 2.3.1.179, 2.3.1.41), encoded by NC_019748_1_1023802_1025031 or NC_019748_1_1466437_1467402 or NC_019748_1_245773_247245.
- H2O + Dodecanoyl-ACP -> H+ + ACP + ddca in the cytosol. Dodecanoyl-[acyl-carrier-protein] hydrolase (EC 3.1.2.21), encoded by NC_019748_1_3321211_3323508 or NC_019748_1_4736581_4734368 or NC_019765_1_283490_285493 or NC_019765_1_302594_305059.
- H+ + NADPH + trans-2,3-Dehydroacyl-[acyl-carrier protein] -> NADP + Acyl-[acyl-carrier protein] in the cytosol. Acyl-[acyl-carrier protein]:NADP+ oxidoreductase (A-specific) (EC 1.3.1.39, 1.3.1.10), encoded by NC_019748_1_2806636_2807397.
- R-3-hydroxypalmitoyl-acyl-carrierprotein- <-> H2O + 2-Hexadecenoyl-[acyl-carrier protein] in the cytosol. (3R)-3-Hydroxypalmitoyl-[acyl-carrier protein] hydro-lyase (EC 4.2.1.59, 4.2.1.58, 4.2.1.60, 4.2.1.61), no gene assigned.
- H+ + Malonyl-acyl-carrierprotein- + cis-dec-3-enoyl-[acyl-carrier protein] -> CO2 + ACP + 3-oxo-cis-dodec-5-enoyl-[acyl-carrier protein] in the cytosol. 3-oxoacyl-[acyl-carrier-protein] synthase (n-C12:1) (EC 2.3.1.179, 2.3.1.41), encoded by NC_019748_1_1023802_1025031.
- H+ + NADPH + 3-oxo-cis-dodec-5-enoyl-[acyl-carrier protein] <-> NADP + (R)-3-hydroxy-cis-dodec-5-enoyl-[acyl-carrier protein] in the cytosol. 3-oxoacyl-[acyl-carrier-protein] reductase (n-C12:1) (EC 1.1.1.100), encoded by NC_019748_1_2458423_2459154.
- (R)-3-hydroxy-cis-dodec-5-enoyl-[acyl-carrier protein] -> H2O + trans-3-cis-5-dodecenoyl-[acyl-carrier protein] in the cytosol. 3-hydroxyacyl-[acyl-carrier-protein] dehydratase (n-C12:1) (EC 4.2.1.59, 4.2.1.58, 4.2.1.60, 4.2.1.61), no gene assigned.
- H+ + Malonyl-acyl-carrierprotein- + cis-dodec-5-enoyl-[acyl-carrier protein] -> CO2 + ACP + 3-oxo-cis-myristol-7-eoyl-[acyl-carrier protein] in the cytosol. 3-oxoacyl-[acyl-carrier-protein] synthase (n-C14:1) (EC 2.3.1.179, 2.3.1.41), encoded by NC_019748_1_1023802_1025031.
- H+ + NADPH + 3-oxo-cis-myristol-7-eoyl-[acyl-carrier protein] <-> NADP + (R)-3-hydroxy-cis-myristol-7-eoyl-[acyl-carrier protein] in the cytosol. 3-oxoacyl-[acyl-carrier-protein] reductase (n-C14:1) (EC 1.1.1.100), encoded by NC_019748_1_2458423_2459154.
- (R)-3-hydroxy-cis-myristol-7-eoyl-[acyl-carrier protein] -> H2O + trans-3-cis-7-myristoleoyl-[acyl-carrier protein] in the cytosol. 3-hydroxyacyl-[acyl-carrier-protein] dehydratase (n-C14:1) (EC 4.2.1.59, 4.2.1.58, 4.2.1.60, 4.2.1.61), no gene assigned.
- H+ + Malonyl-acyl-carrierprotein- + Tetradecenoyl-ACP -> CO2 + ACP + 3-oxo-cis-palm-9-eoyl-[acyl-carrier protein] in the cytosol. 3-oxoacyl-[acyl-carrier-protein] synthase (n-C16:1) (EC 2.3.1.179, 2.3.1.41), encoded by NC_019748_1_1023802_1025031.
- H+ + NADPH + 3-oxo-cis-palm-9-eoyl-[acyl-carrier protein] <-> NADP + (R)-3-hydroxy-cis-palm-9-eoyl-[acyl-carrier protein] in the cytosol. 3-oxoacyl-[acyl-carrier-protein] reductase (n-C16:1) (EC 1.1.1.100), encoded by NC_019748_1_2458423_2459154.
- (R)-3-hydroxy-cis-palm-9-eoyl-[acyl-carrier protein] -> H2O + trans-3-cis-9-palmitoleoyl-[acyl-carrier protein] in the cytosol. 3-hydroxyacyl-[acyl-carrier-protein] dehydratase (n-C16:1) (EC 4.2.1.59, 4.2.1.58, 4.2.1.60, 4.2.1.61), no gene assigned.
- H+ + Malonyl-acyl-carrierprotein- + Hexadecenoyl-ACP -> CO2 + ACP + 3-oxo-cis-vacc-11-enoyl-[acyl-carrier protein] in the cytosol. 3-oxoacyl-[acyl-carrier-protein] synthase (n-C18:1) (EC 2.3.1.179, 2.3.1.41), encoded by NC_019748_1_1023802_1025031.
- H+ + NADPH + 3-oxo-cis-vacc-11-enoyl-[acyl-carrier protein] <-> NADP + (R)-3-hydroxy-cis-vacc-11-enoyl-[acyl-carrier protein] in the cytosol. 3-oxoacyl-[acyl-carrier-protein] reductase (n-C18:1) (EC 1.1.1.100), encoded by NC_019748_1_2458423_2459154.
- (R)-3-hydroxy-cis-vacc-11-enoyl-[acyl-carrier protein] -> H2O + trans-3-cis-11-vacceoyl-[acyl-carrier protein] in the cytosol. 3-hydroxyacyl-[acyl-carrier-protein] dehydratase (n-C18:1) (EC 4.2.1.59, 4.2.1.58, 4.2.1.60, 4.2.1.61), no gene assigned.
- H2O + Decanoyl-ACP -> H+ + ACP + Decanoate in the cytosol. fatty-acyl-ACP hydrolase (EC 3.1.2.14), no gene assigned.
- H2O + Myristoyl-ACP -> H+ + ACP + Myristic acid in the cytosol. fatty-acyl-ACP hydrolase (EC 3.1.2.14), no gene assigned.
- H2O + Octadecanoyl-ACP -> H+ + ACP + ocdca in the cytosol. fatty-acyl-ACP hydrolase (EC 3.1.2.14), no gene assigned.
- 12 H+ + 8 NADPH + 4 Malonyl-acyl-carrierprotein- + Iso-C6:0 ACP -> 4 H2O + 4 CO2 + 8 NADP + 4 ACP + Iso-C14:0 ACP in the cytosol. b-ketoacyl synthetase (Iso-C14:0) (EC 2.3.1.179, 2.3.1.41), encoded by NC_019748_1_1023802_1025031.
- 12 H+ + 8 NADPH + 4 Malonyl-acyl-carrierprotein- + Iso-C7:0 ACP -> 4 H2O + 4 CO2 + 8 NADP + 4 ACP + iso-C15:0 ACP in the cytosol. b-ketoacyl synthetase (Iso-C15:0) (EC 2.3.1.179, 2.3.1.41), encoded by NC_019748_1_1023802_1025031.
- 15 H+ + 10 NADPH + 5 Malonyl-acyl-carrierprotein- + Fatty Acid (n-C5:0 ACP) -> 5 H2O + 5 CO2 + 10 NADP + 5 ACP + pentadecanoyl-ACP (n-C15:0ACP) in the cytosol. b-ketoacyl synthetase (C15:0) (EC 2.3.1.179, 2.3.1.41), encoded by NC_019748_1_1023802_1025031.
- 15 H+ + 10 NADPH + 5 Malonyl-acyl-carrierprotein- + Iso-C6:0 ACP -> 5 H2O + 5 CO2 + 10 NADP + 5 ACP + Iso-C16:0 ACP in the cytosol. b-ketoacyl synthetase (Iso-C16:0) (EC 2.3.1.179, 2.3.1.41), encoded by NC_019748_1_1023802_1025031.
- 18 H+ + 12 NADPH + 6 Malonyl-acyl-carrierprotein- + Fatty Acid (n-C5:0 ACP) -> 6 H2O + 6 CO2 + 12 NADP + 6 ACP + heptadecanoyl-ACP (n-C17:0ACP) in the cytosol. b-ketoacyl synthetase (C17:0) (EC 2.3.1.179, 2.3.1.41), encoded by NC_019748_1_1023802_1025031.
- H+ + Malonyl-acyl-carrierprotein- -> CO2 + Acetyl-ACP in the cytosol. MALONYL-ACPDECARBOX-RXN (EC 2.3.1.179, 2.3.1.41), encoded by NC_019748_1_1023802_1025031.
- H+ + Malonyl-acyl-carrierprotein- + Acetyl-ACP -> CO2 + Acetoacetyl-ACP + ACP in the cytosol. Acyl-[acyl-carrier-protein]:malonyl-[acyl-carrier-protein] C-acyltransferase (decarboxylating) (EC 2.3.1.179, 2.3.1.41), encoded by NC_019748_1_1023802_1025031 or NC_019748_1_1466437_1467402 or NC_019748_1_245773_247245.
- H2O + Stearoyl-[acyl-carrier protein] -> H+ + ACP + ocdca in the cytosol. RXN-9548 (EC 3.1.2.14), no gene assigned.

Genes: NC_019748_1_245773_247245, NC_019748_1_2458423_2459154, NC_019748_1_1023802_1025031, NC_019748_1_1466437_1467402, NC_019748_1_2806636_2807397, NC_019748_1_3321211_3323508, NC_019748_1_4736581_4734368, NC_019765_1_283490_285493, NC_019765_1_302594_305059

Subsystem: tetradecanoate biosynthesis (mitochondria)